One subsystem of modelDecompSCT_new2 (opencobra/COBRA.papers), a genome-scale metabolic model of Homo sapiens: 695 reactions and 77 genes (part 1 of 4).

1. C180 Fatty Acid Activation
   ATP + CoA + Octadecanoate (N-C18:0) -> AMP + Diphosphate + Stearoyl Coenzyme A (N-C18:0 Coenzyme A)
   Genes: ACSL3 or ACSL5 or ACSL3 or ACSL1

2. Production of Stearoylcarnitine
   L-Carnitine + Stearoyl Coenzyme A (N-C18:0 Coenzyme A) <-> CoA + O-Octadecanoyl-R-Carnitine
   Genes: CPT1B or CPT1B or CPT1C or CPT1B or CPT1A or CPT1B

3. Carnitine O-Stearoyl Transferase
   CoA + O-Octadecanoyl-R-Carnitine <-> L-Carnitine + Stearoyl Coenzyme A (N-C18:0 Coenzyme A)
   Genes: CPT2

4. Carnitine O-Palmitoyltransferase
   Adrenoyl Coenzyme A + L-Carnitine <-> CoA + Ocosatetraenoylcarnitine
   Genes: CPT1B or CPT1B or CPT1B or CPT1C or CPT1A or CPT1B

5. Carnitine Transferase
   CoA + Ocosatetraenoylcarnitine <-> Adrenoyl Coenzyme A + L-Carnitine
   Genes: CPT2

6. Fatty-Acid- Coenzyme A Ligase
   ATP + CoA + Adrenic Acid <-> AMP + Diphosphate + Adrenoyl Coenzyme A
   Genes: ACSL1

7. Beta Oxidation of Long Chain Fatty Acid
   H2O + NAD+ + CoA + FAD + Adrenoyl Coenzyme A -> H+ + NADH + Acetyl Coenzyme A + FADH2 + Arachidonoyl Coenzyme A
   Genes: ACADM or ACADS

8. Acetyl Coenzyme A Carboxylase, Beta Isoform
   ATP + Bicarbonate + Acetyl Coenzyme A -> H+ + ADP + Orthophosphate + Malonyl Coenzyme A
   Genes: ACACB

9. Malonyl Coenzyme A Decarboxylase Cytoplasmic, EC 4.1.1.9
   H+ + Malonyl Coenzyme A -> CO2 + Acetyl Coenzyme A
   Genes: MLYCD

10. Carnitine O-Acetyltransferase, Endolasmic Reticulum, EC 2.3.1.7
   Acetyl Coenzyme A + L-Carnitine <-> CoA + O-Acetylcarnitine
   Genes: CRAT

11. Carnitine O-Aceyltransferase, Mitochondrial, EC 2.3.1.7
   CoA + O-Acetylcarnitine <-> Acetyl Coenzyme A + L-Carnitine
   Genes: CRAT

12. Octanoyl Coenzyme A:Acetyl Coenzyme A C-Acyltransferase
   Acetyl Coenzyme A + Octanoyl Coenzyme A (N-C8:0 Coenzyme A) <-> CoA + 3-Oxodecanoyl Coenzyme A
   Genes: (ACAA2 and HADHB) or (HADHB and ACAA1)

13. Acetyl Coenzyme A C-Acetyltransferase (Octanoyl Coenzyme A), Peroxisomal, EC 2.3.1.16, 2.3.1.9
   CoA + 3-Oxodecanoyl Coenzyme A -> Acetyl Coenzyme A + Octanoyl Coenzyme A (N-C8:0 Coenzyme A)
   Genes: ACAA1

14. Decanoyl Coenzyme A:Acetyl Coenzyme A C-Acyltransferase
   Acetyl Coenzyme A + Decanoyl Coenzyme A (N-C10:0 Coenzyme A) <-> CoA + 3-Oxododecanoyl Coenzyme A
   Genes: (ACAA2 and HADHB) or (HADHB and ACAA1)

15. Acetyl Coenzyme A C-Acyltransferase (Decanoyl Coenzyme A), Peroxisomal, EC 2.3.1.9
   CoA + 3-Oxododecanoyl Coenzyme A -> Acetyl Coenzyme A + Decanoyl Coenzyme A (N-C10:0 Coenzyme A)
   Genes: ACAA1

16. Acetyl Coenzyme A C-Acyltransferase
   CoA + 3-Oxo-Cis,Cis-7,10-Hexadecadienoyl Coenzyme A <-> Acetyl Coenzyme A + Cis,Cis-Myristo-5,8-Dienoyl Coenzyme A
   Genes: ACAA2 or HADHB or HADHA

17. RE1518M
   FAD + Cis,Cis-Myristo-5,8-Dienoyl Coenzyme A <-> FADH2 + Trans-2-Cis,Cis-5,8-Tetradecatrienoyl Coenzyme A
   Genes: ACADL or ACOX1

18. Enoyl Coenzyme A Hydratase
   H2O + Trans-2-Cis,Cis-5,8-Tetradecatrienoyl Coenzyme A <-> 3(S)-Hydroxy-5Z,8Z-Tetradecadienoyl Coenzyme A
   Genes: ECHS1 or HADHA or EHHADH or HADHB

19. 3-Hydroxyacyl Coenzyme A Dehydrogenase
   NAD+ + 3(S)-Hydroxy-5Z,8Z-Tetradecadienoyl Coenzyme A <-> H+ + NADH + 3-Oxo-Cis,Cis-5,8-Tetradecadienoyl Coenzyme A

20. Acetyl Coenzyme A C-Acyltransferase
   CoA + 3-Oxo-Cis,Cis-5,8-Tetradecadienoyl Coenzyme A <-> Acetyl Coenzyme A + Cis,Cis-3,6-Dodecadienoyl Coenzyme A
   Genes: ACAA2 or HADHB or HADHA

21. Dodecenoyl Coenzyme A Isomerase
   Cis,Cis-3,6-Dodecadienoyl Coenzyme A <-> Trans,Cis-Lauro-2,6-Dienoyl Coenzyme A
   Genes: ECI1 or ECI2 or EHHADH

22. Enoyl Coenzyme A Hydratase
   H2O + Trans,Cis-Lauro-2,6-Dienoyl Coenzyme A <-> (3S)-3-Hydroxydodec-Cis-6-Enoyl Coenzyme A
   Genes: ECHS1 or HADHA or EHHADH or HADHB

23. 3-Hydroxyacyl Coenzyme A Dehydrogenase
   NAD+ + (3S)-3-Hydroxydodec-Cis-6-Enoyl Coenzyme A <-> H+ + NADH + 3-Oxolaur-6-Cis-Enoyl Coenzyme A

24. Acetyl Coenzyme A C-Acyltransferase
   CoA + 3-Oxolaur-6-Cis-Enoyl Coenzyme A <-> Acetyl Coenzyme A + 4-Decenoyl Coenzyme A
   Genes: ACAA2 or HADHB or HADHA

25. Acetyl Coenzyme A C-Acyltransferase
   CoA + 3-Oxopalmitoleoyl Coenzyme A <-> Acetyl Coenzyme A + Cis-Myrist-7-Enoyl Coenzyme A
   Genes: ACAA2 or HADHB or HADHA

26. RE2914M
   FAD + Cis-Myrist-7-Enoyl Coenzyme A <-> FADH2 + Trans,Cis-Myristo-2,7-Dienoyl Coenzyme A
   Genes: ACADM or ACADL or ACADSB or ACOX1

27. Enoyl Coenzyme A Hydratase
   H2O + Trans,Cis-Myristo-2,7-Dienoyl Coenzyme A <-> Cis-(3S)-Hydroxytetradec-7-Enoyl Coenzyme A
   Genes: ECHS1 or HADHA or EHHADH or HADHB

28. 3-Hydroxyacyl Coenzyme A Dehydrogenase
   NAD+ + Cis-(3S)-Hydroxytetradec-7-Enoyl Coenzyme A <-> H+ + NADH + 3-Oxomyrist-7-Enoyl Coenzyme A

29. Acetyl Coenzyme A C-Acyltransferase
   CoA + 3-Oxomyrist-7-Enoyl Coenzyme A <-> Acetyl Coenzyme A + Cis-Laur-5-Enoyl Coenzyme A
   Genes: ACAA2 or HADHB or HADHA

30. RE2915M
   FADH2 + Trans,Cis-Dodeca-2,5-Dienoyl Coenzyme A <-> FAD + Cis-Laur-5-Enoyl Coenzyme A
   Genes: ACADM or ACADL or ACADSB or ACOX1

31. Acetyl Coenzyme A C-Acyltransferase
   CoA + 3-Oxo-Dihomo-Gama-Linolenoyl Coenzyme A <-> Acetyl Coenzyme A + Gamma-Linolenoyl Coenzyme A
   Genes: ACAA1

32. Acetyl Coenzyme A C-Acyltransferase
   CoA + 3-Oxo-6Z,9Z,12Z-Octadecatrienoyl Coenzyme A <-> Acetyl Coenzyme A + 4Z,7Z,10Z-Hexadecatrienoyl Coenzyme A
   Genes: ACAA1

33. Acyl Coenzyme A Oxidase
   Oxygen + 4Z,7Z,10Z-Hexadecatrienoyl Coenzyme A -> Hydrogen Peroxide + 2E,4Z,7Z,10Z-Hexadecatetraenoyl Coenzyme A
   Genes: ACOX3 or ACOX2 or ACOX1

34. 2,4-Dienoyl Coenzyme A Reductase (NADPH)
   H+ + NADPH + 2E,4Z,7Z,10Z-Hexadecatetraenoyl Coenzyme A <-> NADP+ + 3Z,7Z,10Z-Hexadecatrienoyl Coenzyme A
   Genes: DECR2

35. Dodecenoyl Coenzyme A Isomerase
   3Z,7Z,10Z-Hexadecatrienoyl Coenzyme A <-> Trans,Cis,Cis-2,7,10-Hexadecatrienoyl Coenzyme A
   Genes: ECI1 or ECI2 or EHHADH

36. RE1517M
   FAD + Cis,Cis-Palmito-7,10-Dienoyl Coenzyme A <-> FADH2 + Trans,Cis,Cis-2,7,10-Hexadecatrienoyl Coenzyme A
   Genes: ACADL or ACOX1

37. Enoyl Coenzyme A Hydratase
   H2O + Trans,Cis,Cis-2,7,10-Hexadecatrienoyl Coenzyme A <-> (3S)-3-Hydroxy-Cis,Cis-Palmito-7,10-Dienoyl Coenzyme A
   Genes: ECHS1 or HADHA or EHHADH or HADHB

38. 3-Hydroxyacyl Coenzyme A Dehydrogenase
   NAD+ + (3S)-3-Hydroxy-Cis,Cis-Palmito-7,10-Dienoyl Coenzyme A <-> H+ + NADH + 3-Oxo-Cis,Cis-7,10-Hexadecadienoyl Coenzyme A

39. Acetyl Coenzyme A C-Acyltransferase
   CoA + 3-Oxo-Cis-8-Tetradecenoyl Coenzyme A <-> Acetyl Coenzyme A + Cis-6-Dodecenoyl Coenzyme A
   Genes: ACAA2 or HADHB or HADHA

40. Acyl Coenzyme A Oxidase
   Oxygen + Cis-6-Dodecenoyl Coenzyme A -> Hydrogen Peroxide + Trans,Cis-Lauro-2,6-Dienoyl Coenzyme A
   Genes: ACOX1

41. Acetyl Coenzyme A C-Acyltransferase
   CoA + 3-Oxo-(4R,8R,12R)-Trimethyl-Tridecanoyl Coenzyme A <-> Acetyl Coenzyme A + (2R,6R,10R)-Trimethyl-Hendecanoyl Coenzyme A
   Genes: ACAA1

42. Alpha-Methylacyl Coenzyme A Racemase
   (2S,6R,10R)-Trimethyl-Hendecanoyl Coenzyme A <-> (2R,6R,10R)-Trimethyl-Hendecanoyl Coenzyme A
   Genes: AMACR

43. Acetyl Coenzyme A C-Acyltransferase
   CoA + 3-Oxo-All-Cis-6,9,12,15,18,21-Tetracosahexaenoyl Coenzyme A <-> Acetyl Coenzyme A + Docosa-4,7,10,13,16,19-All-Cis-Hexaenoyl Coenzyme A
   Genes: ACAA1

44. RE3147C
   3 H+ + NADPH + Docosa-4,7,10,13,16,19-All-Cis-Hexaenoyl Coenzyme A <-> NADP+ + Adrenoyl Coenzyme A

45. Beta Oxidation of Long Chain Fatty Acid
   H2O + Oxygen + NAD+ + CoA + Adrenoyl Coenzyme A -> Hydrogen Peroxide + H+ + NADH + Acetyl Coenzyme A + Arachidonoyl Coenzyme A
   Genes: (HSD17B4 and ACAA1 and ACOX1) or (ACOX1 and ACAA1 and EHHADH) or (ACAA1 and ACOX1 and EHHADH) or (ACOX1 and HSD17B4 and ACAA1)

46. Acetyl Coenzyme A C-Acyltransferase
   2 H+ + CoA + 3-Oxo-All-Cis-6,9,12,15,18-Tetracosapentaenoyl Coenzyme A <-> Acetyl Coenzyme A + Adrenoyl Coenzyme A
   Genes: ACAA1

47. Acetyl Coenzyme A C-Acyltransferase
   CoA + 3-Oxo-4(R),8-Dimethyl-Nonanoyl Coenzyme A <-> Acetyl Coenzyme A + 2(R),6-Dimethyl-Heptanoyl Coenzyme A
   Genes: ACAA2 or HADHB or HADHA

48. Alpha-Methylacyl Coenzyme A Racemase
   2(S),6-Dimethyl-Heptanoyl Coenzyme A <-> 2(R),6-Dimethyl-Heptanoyl Coenzyme A
   Genes: AMACR

49. Acetyl Coenzyme A C-Acyltransferase
   CoA + 3-Oxo-4-Methyl-Pentanoyl Coenzyme A <-> Acetyl Coenzyme A + Isobutyryl Coenzyme A
   Genes: ACAA2 or HADHB or HADHA

50. Acetyl Coenzyme A C-Acyltransferase
   CoA + 3-Oxo-10(R)-Hydroxy-Octadeca-6E,8E,12Z-Trienoate <-> Acetyl Coenzyme A + 8(R)-Hydroxy-Hexadeca-4E,6E,10Z-Trienoate
   Genes: ACAA2 or HADHB or HADHA

51. Acyl Coenzyme A Oxidase
   Oxygen + 8(R)-Hydroxy-Hexadeca-4E,6E,10Z-Trienoate -> Hydrogen Peroxide + 8(R)-Hydroxy-Hexadeca-2E,4E,6E,10Z-Tetraenoate
   Genes: ACOX1

52. 2,4-Dienoyl Coenzyme A Reductase (NADPH)
   H+ + NADPH + 8(R)-Hydroxy-Hexadeca-2E,4E,6E,10Z-Tetraenoate <-> NADP+ + 8(R)-Hydroxy-Hexadeca-2E,6E,10Z-Trienoate
   Genes: DECR1

53. Enoyl Coenzyme A Hydratase
   H2O + 8(R)-Hydroxy-Hexadeca-2E,6E,10Z-Trienoate <-> 3(S),8(R)-Dihydroxy-6E,10Z-Hexadecadienoate
   Genes: ECHS1 or HADHA or EHHADH or HADHB

54. 3-Hydroxyacyl Coenzyme A Dehydrogenase
   NAD+ + 3(S),8(R)-Dihydroxy-6E,10Z-Hexadecadienoate <-> H+ + NADH + 3-Oxo-8(R)-Hydroxy-Hexadeca-6E,10Z-Dienoate
   Genes: HSD17B4 or EHHADH or HADH or HSD17B10

55. Acetyl Coenzyme A C-Acyltransferase
   CoA + 3-Oxo-8(R)-Hydroxy-Hexadeca-6E,10Z-Dienoate <-> Acetyl Coenzyme A + 6(R)-Hydroxy-Tetradeca-4E,8Z-Dienoate
   Genes: ACAA2 or HADHB or HADHA

56. Acyl Coenzyme A Oxidase
   Oxygen + 6(R)-Hydroxy-Tetradeca-4E,8Z-Dienoate -> Hydrogen Peroxide + 6(R)-Hydroxy-Tetradeca-2E,4E,8Z-Trienoate
   Genes: ACOX1

57. 2,4-Dienoyl Coenzyme A Reductase (NADPH)
   H+ + NADPH + 6(R)-Hydroxy-Tetradeca-2E,4E,8Z-Trienoate <-> NADP+ + 6(R)-Hydroxy-Tetradeca-2E,8Z-Dienoate
   Genes: DECR1

58. Enoyl Coenzyme A Hydratase
   H2O + 6(R)-Hydroxy-Tetradeca-2E,8Z-Dienoate <-> 3(S),6(R)-Dihydroxy-Tetradec-8Z-Enoate
   Genes: ECHS1 or HADHA or EHHADH or HADHB

59. 3-Hydroxyacyl Coenzyme A Dehydrogenase
   NAD+ + 3(S),6(R)-Dihydroxy-Tetradec-8Z-Enoate <-> H+ + NADH + 3-Oxo-6(R)-Hydroxy-Tetradec-8-Cis-Enoate
   Genes: HSD17B4 or EHHADH or HADH or HSD17B10

60. Acetyl Coenzyme A C-Acyltransferase
   CoA + 3-Oxo-6(R)-Hydroxy-Tetradec-8-Cis-Enoate <-> Acetyl Coenzyme A + 4(R)-Hydroxy-Dodec-6Z-Enoate
   Genes: ACAA2 or HADHB or HADHA

61. Acetyl Coenzyme A C-Acyltransferase
   CoA + 3-Oxo-8(S)-Hydroxy-Hexadeca-6E,10Z-Dienoate <-> Acetyl Coenzyme A + 6(S)-Hydroxy-Tetradeca-4E,8Z-Dienoate
   Genes: ACAA2 or HADHB or HADHA

62. Acyl Coenzyme A Oxidase
   Oxygen + 6(S)-Hydroxy-Tetradeca-4E,8Z-Dienoate -> Hydrogen Peroxide + 6(S)-Hydroxy-Tetradeca-2E,4E,8Z-Trienoate
   Genes: ACOX1

63. 2,4-Dienoyl Coenzyme A Reductase (NADPH)
   H+ + NADPH + 6(S)-Hydroxy-Tetradeca-2E,4E,8Z-Trienoate <-> NADP+ + 6(S)-Hydroxy-Tetradeca-2E,8Z-Dienoate
   Genes: DECR1

64. Enoyl Coenzyme A Hydratase
   H2O + 6(S)-Hydroxy-Tetradeca-2E,8Z-Dienoate <-> 3(S),6(S)-Dihydroxy-Tetradec-8Z-Enoate
   Genes: ECHS1 or HADHA or EHHADH or HADHB

65. 3-Hydroxyacyl Coenzyme A Dehydrogenase
   NAD+ + 3(S),6(S)-Dihydroxy-Tetradec-8Z-Enoate <-> H+ + NADH + 3-Oxo-6(S)-Hydroxy-Tetradec-8Z-Enoate
   Genes: HSD17B4 or EHHADH or HADH or HSD17B10

66. Acetyl Coenzyme A C-Acyltransferase
   CoA + 3-Oxo-6(S)-Hydroxy-Tetradec-8Z-Enoate <-> Acetyl Coenzyme A + 4(S)-Hydroxy-Dodec-6Z-Enoate
   Genes: ACAA2 or HADHB or HADHA

67. Acetyl Coenzyme A C-Acyltransferase
   CoA + 3-Oxo-10(S)-Hydroxy-Octadeca-6E,8E,12Z-Trienoate <-> Acetyl Coenzyme A + 8(S)-Hydroxy-Hexadeca-4E,6E-10Z-Trienoate
   Genes: ACAA2 or HADHB or HADHA

68. Acyl Coenzyme A Oxidase
   Oxygen + 8(S)-Hydroxy-Hexadeca-4E,6E-10Z-Trienoate -> Hydrogen Peroxide + 8(S)-Hydroxy-Hexadeca-2E,4E,6E,10Z-Tetraenoate
   Genes: ACOX1

69. 2,4-Dienoyl Coenzyme A Reductase (NADPH)
   H+ + NADPH + 8(S)-Hydroxy-Hexadeca-2E,4E,6E,10Z-Tetraenoate <-> NADP+ + 8(S)-Hydroxy-Hexadeca-2E,6E,10Z-Trienoate
   Genes: DECR1

70. Enoyl Coenzyme A Hydratase
   H2O + 8(S)-Hydroxy-Hexadeca-2E,6E,10Z-Trienoate <-> 3(S),8(S)-Dihydroxy-6E,10Z-Hexadecadienoate
   Genes: ECHS1 or HADHA or EHHADH or HADHB

71. 3-Hydroxyacyl Coenzyme A Dehydrogenase
   NAD+ + 3(S),8(S)-Dihydroxy-6E,10Z-Hexadecadienoate <-> H+ + NADH + 3-Oxo-8(S)-Hydroxy-Hexadeca-6E,10Z-Dienoate
   Genes: HSD17B4 or EHHADH or HADH or HSD17B10

72. Peroxisomal Acyl Coenzyme A Thioesterase, EC 3.1.2.-
   H2O + Adrenoyl Coenzyme A -> H+ + CoA + Adrenic Acid
   Genes: ACOT2

73. RE3148C
   Malonyl Coenzyme A + Adrenoyl Coenzyme A -> H+ + CoA + CO2 + 3-Oxo-All-Cis-6,9,12,15,18-Tetracosapentaenoyl Coenzyme A
   Genes: ELOVL4 or ELOVL6 or ELOVL5 or ELOVL2

74. 3-Hydroxyacyl Coenzyme A Dehydrogenase
   NAD+ + 3(S)-Hydroxy-Tetracosa-6,9,12,15,18-All-Cis-Pentaenoyl Coenzyme A <-> H+ + NADH + 3-Oxo-All-Cis-6,9,12,15,18-Tetracosapentaenoyl Coenzyme A
   Genes: HSD17B4 or EHHADH

75. Carnitine C20:4 Transferase
   L-Carnitine + Arachidonoyl Coenzyme A <-> CoA + C20:4 Carnitine
   Genes: CPT1A or CPT1B or CPT1B or CPT1B or CPT1B or CPT1C

76. Arachidonic Acid Transport into the Mitochondria
   CoA + C20:4 Carnitine <-> L-Carnitine + Arachidonoyl Coenzyme A
   Genes: CPT2

77. Fatty-Acid- Coenzyme A Ligase, EC 6.2.1.15
   ATP + CoA + Arachidonate <-> AMP + Diphosphate + Arachidonoyl Coenzyme A
   Genes: ACSL3 or ACSL3 or ACSL1 or ACSL4 or ACSL4 or ACSBG2

78. Palmitoyl Coenzyme A:L-Carnitine O-Palmitoyltransferase
   L-Carnitine + Arachidonoyl Coenzyme A -> CoA + C20:4 Carnitine
   Genes: CPT1A and CPT2

79. Acyl Coenzyme A Oxidase
   Oxygen + Arachidonoyl Coenzyme A -> Hydrogen Peroxide + 2-Trans-Cis,Cis,Cis,Cis-4,8,11,14-Eicosapentaenoyl Coenzyme A
   Genes: ACOX1

80. 2,4-Dienoyl Coenzyme A Reductase (NADPH)
   H+ + NADPH + 2-Trans-Cis,Cis,Cis,Cis-4,8,11,14-Eicosapentaenoyl Coenzyme A <-> NADP+ + Trans-3-Cis-8,11,14-Eicosatetraenoyl Coenzyme A
   Genes: DECR2

81. Dodecenoyl Coenzyme A Isomerase
   Trans-2-Cis,Cis,Cis-8,11,14-Eicosatetraenoyl Coenzyme A <-> Trans-3-Cis-8,11,14-Eicosatetraenoyl Coenzyme A
   Genes: ECI2 or EHHADH

82. RE3151
   H+ + Malonyl Coenzyme A + Arachidonoyl Coenzyme A -> CoA + CO2 + 3-Oxo-Docosa-7,10,13,16-All-Cis-Tetraenoyl Coenzyme A
   Genes: ELOVL4 or ELOVL6 or ELOVL5 or ELOVL2

83. RE3152
   H+ + NADPH + 3-Oxo-Docosa-7,10,13,16-All-Cis-Tetraenoyl Coenzyme A <-> NADP+ + 3(S)-Hydroxy-Docosa-7,10,13,16-All-Cis-Tetraenoyl Coenzyme A

84. RE3153
   3(S)-Hydroxy-Docosa-7,10,13,16-All-Cis-Tetraenoyl Coenzyme A <-> H2O + 2E,7Z,10Z,13Z,16Z-Docosapentaenoyl Coenzyme A

85. Palmitoyl Coenzyme A Hydrolase
   H2O + Arachidonoyl Coenzyme A -> H+ + CoA + Arachidonate
   Genes: ACOT7 or ACOT2 or BAAT or ACOT4 or ACOT1 or ACOT6 or LOC344967

86. Palmitoyl Coenzyme A Hydrolase
   H+ + CoA + Arachidonate -> H2O + Arachidonoyl Coenzyme A
   Genes: ACOT7 or ACOT2 or PPT1 or ACOT4 or ACOT1 or PPT2

87. Long-Chain-Fatty-Acid---Coa Ligase, EC 6.2.1.15
   ATP + CoA + Arachidonate -> AMP + Diphosphate + Arachidonoyl Coenzyme A
   Genes: ACSL4 or ACSL3 or ACSBG2 or SLC27A2 or ACSL1 or ACSL6 or ACSL5

88. Carnitine Transferase
   L-Carnitine + Arachidoyl Coenzyme A <-> CoA + Eicosanoylcarnitine
   Genes: CPT1B or CPT1A or CPT1B or CPT1B or CPT1B or CPT1C

89. Carnitine Transferase
   CoA + Eicosanoylcarnitine <-> L-Carnitine + Arachidoyl Coenzyme A
   Genes: CPT2

90. Beta Oxidation of Long Chain Fatty Acid
   H2O + NAD+ + CoA + FAD + Arachidoyl Coenzyme A -> H+ + NADH + Acetyl Coenzyme A + FADH2 + Stearoyl Coenzyme A (N-C18:0 Coenzyme A)
   Genes: ACADS or ACADM

91. Beta Oxidation of Long Chain Fatty Acid
   H2O + NAD+ + CoA + FAD + Stearoyl Coenzyme A (N-C18:0 Coenzyme A) -> H+ + NADH + Acetyl Coenzyme A + Palmitoyl Coenzyme A (N-C16:0 Coenzyme A) + FADH2
   Genes: ACADM or ACADM or ACADS or ACADS

92. Acyl Coenzyme A Oxidase (Hexadecanoyl Coenzyme A), Peroxisomal
   Oxygen + Palmitoyl Coenzyme A (N-C16:0 Coenzyme A) -> Hydrogen Peroxide + Trans-Hexadec-2-Enoyl Coenzyme A
   Genes: ACOX1 or ACOX1

93. Carnitine O-Palmitoyltransferase
   Trans-Hexadec-2-Enoyl Coenzyme A + L-Carnitine <-> CoA + Trans-Hexadec-2-Enoyl Carnitine
   Genes: CPT1C or CPT1B or CPT1B or CPT1B or CPT1A or CPT1B

94. C161 Transport into the Mitochondria
   CoA + Trans-Hexadec-2-Enoyl Carnitine <-> Trans-Hexadec-2-Enoyl Coenzyme A + L-Carnitine
   Genes: CPT2

95. Production of Palmitoylcarnitine, EC 2.3.1.21
   Palmitoyl Coenzyme A (N-C16:0 Coenzyme A) + L-Carnitine <-> CoA + L-Palmitoylcarnitine
   Genes: CPT1C or CPT1B or CPT1A or CPT1B or CPT1B

96. C160 Transport into the Mitochondria, EC 2.3.1.21
   CoA + L-Palmitoylcarnitine <-> Palmitoyl Coenzyme A (N-C16:0 Coenzyme A) + L-Carnitine
   Genes: CPT2 or CPT1A

97. Production of Palmitoleoylcarnitine
   L-Carnitine + Palmitoleyl Coenzyme A <-> CoA + Palmitoleoyl-Carnitine
   Genes: CPT1B or CPT1B or CPT1B or CPT1C or CPT1A or CPT1B

98. Transport of Hexadecenoyl Coenzyme A into Mitochondrial Matrix
   CoA + Palmitoleoyl-Carnitine <-> L-Carnitine + Palmitoleyl Coenzyme A
   Genes: CPT2

99. Transport of Octadecenoyl Coenzyme A into Mitochondrial Matrix
   L-Carnitine + Octadecenoyl Coenzyme A (N-C18:1 Coenzyme A) <-> CoA + L-Oleoylcarnitine
   Genes: CPT1C or CPT1B or CPT1A or CPT1B or CPT1B or CPT1B

100. Transport of Octadecenoyl Coenzyme A into Mitochondrial Matrix
   CoA + L-Oleoylcarnitine <-> L-Carnitine + Octadecenoyl Coenzyme A (N-C18:1 Coenzyme A)
   Genes: CPT2

101. Carnitine C22:6 Transferase
   L-Carnitine + Cervonyl Coenzyme A <-> CoA + Docosahexaenoylcarnitine
   Genes: CPT1C or CPT1B or CPT1A or CPT1B or CPT1B or CPT1B

102. C226 Transport into the Mitochondria
   CoA + Docosahexaenoylcarnitine <-> L-Carnitine + Cervonyl Coenzyme A
   Genes: CPT2

103. Fatty-Acid- Coenzyme A Ligase
   ATP + CoA + Cervonic Acid, C22:6 N-3 <-> AMP + Diphosphate + Cervonyl Coenzyme A
   Genes: ACSL1

104. Beta Oxidation of Long Chain Fatty Acid
   H2O + NAD+ + CoA + Cervonyl Coenzyme A -> H+ + NADH + Acetyl Coenzyme A + Eicosa-5,8,11,14,17-All-Cis-Pentaenoyl Coenzyme A
   Genes: ACADS or ACADM

105. Fatty-Acid- Coenzyme A Ligase
   ATP + CoA + Timnodonic Acid C20:5, N-3 <-> AMP + Diphosphate + Eicosa-5,8,11,14,17-All-Cis-Pentaenoyl Coenzyme A
   Genes: ACSL1

106. Beta Oxidation of Fatty Acid
   H2O + NAD+ + CoA + Eicosa-5,8,11,14,17-All-Cis-Pentaenoyl Coenzyme A -> H+ + NADH + Acetyl Coenzyme A + Stearidonoyl Coenzyme A
   Genes: ACADM or ACADS

107. Fatty-Acid- Coenzyme A Ligase
   ATP + CoA + Stearidonic Acid C18:4, N-3 <-> AMP + Diphosphate + Stearidonoyl Coenzyme A
   Genes: ACSL1

108. Carnitine O-Palmitoyltransferase
   L-Carnitine + Stearidonoyl Coenzyme A <-> CoA + 6Z,9Z,12Z,15Z-Octadecatetraenoylcarnitine
   Genes: CPT1B or CPT1B or CPT1B or CPT1C or CPT1A or CPT1B

109. Carnitine Transferase
   CoA + 6Z,9Z,12Z,15Z-Octadecatetraenoylcarnitine <-> L-Carnitine + Stearidonoyl Coenzyme A
   Genes: CPT2

110. Carnitine O-Palmitoyltransferase
   L-Carnitine + Docosa-7,10,13,16,19-All-Cis-Pentaenoyl Coenzyme A <-> CoA + 7Z,10Z,13Z,16Z,19Z-Docosapentaenoylcarnitine
   Genes: CPT1B or CPT1B or CPT1B or CPT1C or CPT1A or CPT1B

111. Carnitine Transferase
   CoA + 7Z,10Z,13Z,16Z,19Z-Docosapentaenoylcarnitine <-> L-Carnitine + Docosa-7,10,13,16,19-All-Cis-Pentaenoyl Coenzyme A
   Genes: CPT2

112. Fatty-Acid- Coenzyme A Ligase
   ATP + CoA + Docosapentaenoic Acid <-> AMP + Diphosphate + Docosa-7,10,13,16,19-All-Cis-Pentaenoyl Coenzyme A
   Genes: ACSL1

113. RE3119
   H+ + NADPH + 2-Trans-7,10,13,16,19-All-Cis-Docosahexaenoyl Coenzyme A <-> NADP+ + Docosa-7,10,13,16,19-All-Cis-Pentaenoyl Coenzyme A

114. RE3124
   H+ + Malonyl Coenzyme A + Docosa-7,10,13,16,19-All-Cis-Pentaenoyl Coenzyme A -> CoA + CO2 + 3-Oxo-All-Cis-6,9,12,15,18-Tetracosapentaenoyl Coenzyme A
   Genes: ELOVL4 or ELOVL6 or ELOVL5 or ELOVL2

115. Palmitoyl Coenzyme A Hydrolase
   H2O + Docosa-7,10,13,16,19-All-Cis-Pentaenoyl Coenzyme A -> H+ + CoA + Docosapentaenoic Acid
   Genes: ACOT7 or ACOT2 or BAAT or ACOT4 or ACOT1 or ACOT6 or LOC344967

116. ACADM57
   H2O + NAD+ + CoA + FAD + Docosa-7,10,13,16,19-All-Cis-Pentaenoyl Coenzyme A -> H+ + NADH + Acetyl Coenzyme A + FADH2 + 5,8,11,14,17-Eicosapentenoyl Coenzyme A
   Genes: ACADVL and ECHS1 and HADHA and HADHB

117. Hydrolysis of 5, 8, 11, 14, 17-Eicosapentenoylcoa to 5, 8, 11, 14, 17-Eicosapentenoic Acid
   H2O + 5,8,11,14,17-Eicosapentenoyl Coenzyme A -> H+ + CoA + 5,8,11,14,17-Eicosapentenoic Acid
   Genes: ACOT2 or ACOT7 or ACOT8 or ACOT13

118. Carnitine O-Aceyltransferase, Mitochondrial
   CoA + O-Propanoylcarnitine <-> Propanoyl Coenzyme A + L-Carnitine
   Genes: CRAT

119. Carnitine Dimethyl Nonanoyl Transferase, Revsible, Peroxisomal
   L-Carnitine + 4,8 Dimethylnonanoyl Coenzyme A <-> CoA + 4,8-Dimethylnonanoyl Carnitine
   Genes: CROT or CRAT

120. Dmnoncrncpt2
   CoA + 4,8-Dimethylnonanoyl Carnitine <-> L-Carnitine + 4,8 Dimethylnonanoyl Coenzyme A

121. Carnitine O-Aceyltransferase, Peroxisomal
   Propanoyl Coenzyme A + L-Carnitine <-> CoA + O-Propanoylcarnitine
   Genes: CRAT

122. Carnitine O-Palmitoyltransferase
   L-Carnitine + (4Z,7Z,10Z,13Z,16Z)-Docosapentaenoyl Coenzyme A <-> CoA + 4Z,7Z,10Z,13Z,16Z-Docosapentaenoylcarnitine
   Genes: CPT1B or CPT1B or CPT1B or CPT1C or CPT1A or CPT1B

123. Carnitine Transferase
   CoA + 4Z,7Z,10Z,13Z,16Z-Docosapentaenoylcarnitine <-> L-Carnitine + (4Z,7Z,10Z,13Z,16Z)-Docosapentaenoyl Coenzyme A
   Genes: CPT2

124. Carnitine O-Palmitoyltransferase
   L-Carnitine + Dihomo-Gamma-Linolenyl Coenzyme A <-> CoA + 8Z,11Z,14Z-Eicosatrienoylcarnitine
   Genes: CPT1B or CPT1B or CPT1B or CPT1C or CPT1A or CPT1B

125. Carnitine Transferase
   CoA + 8Z,11Z,14Z-Eicosatrienoylcarnitine <-> L-Carnitine + Dihomo-Gamma-Linolenyl Coenzyme A
   Genes: CPT2

126. Carnitine Fatty-Acyl Transferase
   L-Carnitine + 2,6 Dimethylheptanoyl Coenzyme A <-> CoA + 2,6 Dimethylheptanoyl Carnitine

127. 2, 6 Dimethylheptanoly Coenzyme A Carnitine Transferase
   CoA + 2,6 Dimethylheptanoyl Carnitine <-> L-Carnitine + 2,6 Dimethylheptanoyl Coenzyme A

128. Carnitine O-Palmitoyltransferase
   L-Carnitine + (8Z,11Z,14Z,17Z)-Eicosatetraenoyl Coenzyme A <-> CoA + 8Z,11Z,14Z,17Z-Eicosatetraenoylcarnitine
   Genes: CPT1B or CPT1B or CPT1B or CPT1C or CPT1A or CPT1B

129. Carnitine Transferase
   CoA + 8Z,11Z,14Z,17Z-Eicosatetraenoylcarnitine <-> L-Carnitine + (8Z,11Z,14Z,17Z)-Eicosatetraenoyl Coenzyme A
   Genes: CPT2

130. Carnitine O-Palmitoyltransferase
   L-Carnitine + (2E)-Octadecenoyl Coenzyme A <-> CoA + Elaidic carnitine
   Genes: CPT1B or CPT1B or CPT1B or CPT1C or CPT1A or CPT1B

131. Carnitine Transferase
   CoA + Elaidic carnitine <-> L-Carnitine + (2E)-Octadecenoyl Coenzyme A
   Genes: CPT2

132. Carnitine O-Palmitoyltransferase
   L-Carnitine + Hexacosanoyl Coenzyme A <-> CoA + Hexacosanoylcarnitine
   Genes: CPT1B or CPT1B or CPT1B or CPT1C or CPT1A or CPT1B

133. Carnitine Transferase
   CoA + Hexacosanoylcarnitine <-> L-Carnitine + Hexacosanoyl Coenzyme A
   Genes: CPT2

134. Carnitine Fatty-Acyl Transferase
   L-Carnitine + Heptadecanoyl Coenzyme A <-> CoA + Heptadecanoylcarnitine
   Genes: CPT1B or CPT1B or CPT1A or CPT1C or CPT1B

135. Carnitine Fatty-Acyl Transferase
   CoA + Heptadecanoylcarnitine <-> L-Carnitine + Heptadecanoyl Coenzyme A
   Genes: CPT2

136. Carnitine O-Palmitoyltransferase
   Tetracosanoyl Coenzyme A + L-Carnitine <-> CoA + Tetracosanoylcarnitine
   Genes: CPT1B or CPT1B or CPT1B or CPT1C or CPT1A or CPT1B

137. Transport into the Mitochondria (Carnitine)
   CoA + Tetracosanoylcarnitine <-> Tetracosanoyl Coenzyme A + L-Carnitine
   Genes: CPT2

138. Carnitine O-Palmitoyltransferase
   L-Carnitine + (6Z,9Z)-Octadecadienoyl Coenzyme A <-> CoA + 6Z,9Z-Octadecadienoylcarnitine
   Genes: CPT1B or CPT1B or CPT1B or CPT1C or CPT1A or CPT1B

139. Carnitine Transferase
   CoA + 6Z,9Z-Octadecadienoylcarnitine <-> L-Carnitine + (6Z,9Z)-Octadecadienoyl Coenzyme A
   Genes: CPT2

140. Carnitine O-Palmitoyltransferase
   L-Carnitine + Linoleic Coenzyme A <-> CoA + Linoleyl Carnitine
   Genes: CPT1B or CPT1B or CPT1B or CPT1C or CPT1A or CPT1B

141. Carnitine Transferase
   CoA + Linoleyl Carnitine <-> L-Carnitine + Linoleic Coenzyme A
   Genes: CPT2

142. Carnitine O-Palmitoyltransferase
   L-Carnitine + Alpha-Linolenoyl Coenzyme A <-> CoA + Alpha-Linolenyl Carnitine
   Genes: CPT1B or CPT1B or CPT1B or CPT1C or CPT1A or CPT1B

143. Carnitine Transferase
   CoA + Alpha-Linolenyl Carnitine <-> L-Carnitine + Alpha-Linolenoyl Coenzyme A
   Genes: CPT2

144. Carnitine O-Palmitoyltransferase
   L-Carnitine + Gamma-Linolenoyl Coenzyme A <-> CoA + Gamma-Linolenoylcarnitine
   Genes: CPT1B or CPT1B or CPT1B or CPT1C or CPT1A or CPT1B

145. Carnitine Transferase
   CoA + Gamma-Linolenoylcarnitine <-> L-Carnitine + Gamma-Linolenoyl Coenzyme A
   Genes: CPT2

146. Carnitine O-Palmitoyltransferase
   L-Carnitine + Cis-15-Tetracosenoyl Coenzyme A <-> CoA + 15Z-Tetracosenoylcarnitine
   Genes: CPT1B or CPT1B or CPT1B or CPT1C or CPT1A or CPT1B

147. Carnitine Transferase
   CoA + 15Z-Tetracosenoylcarnitine <-> L-Carnitine + Cis-15-Tetracosenoyl Coenzyme A
   Genes: CPT2

148. Carnitine Fatty-Acyl Transferase
   L-Carnitine + Pentadecanoyl Coenzyme A <-> CoA + Pentadecanoylcarnitine
   Genes: CPT1B or CPT1B or CPT1B or CPT1A or CPT1C or CPT1B

149. Pentadecanoate Transport into the Mitochondria
   CoA + Pentadecanoylcarnitine <-> L-Carnitine + Pentadecanoyl Coenzyme A
   Genes: CPT2

150. Carnitine Fatty-Acyl Transferase
   L-Carnitine + R Total 2 Coenzyme A <-> CoA + R Total 2 Carnitine
   Genes: CPT1B or CPT1B or CPT1B or CPT1A or CPT1C or CPT1B

151. R Group Transport into the Mitochondria
   CoA + R Total 2 Carnitine <-> L-Carnitine + R Total 2 Coenzyme A
   Genes: CPT2

152. Carnitine Fatty-Acyl Transferase
   L-Carnitine + R Total 3 Coenzyme A <-> CoA + R Total 3 Carnitine
   Genes: CPT1B or CPT1B or CPT1B or CPT1A or CPT1C or CPT1B

153. R Group Transport into the Mitochondria
   CoA + R Total 3 Carnitine <-> L-Carnitine + R Total 3 Coenzyme A
   Genes: CPT2

154. Carnitine Fatty-Acyl Transferase
   L-Carnitine + R Total Coenzyme A <-> CoA + R Total Carnitine
   Genes: CPT1B or CPT1B or CPT1B or CPT1A or CPT1C or CPT1B

155. R Group Transport into the Mitochondria
   CoA + R Total Carnitine <-> L-Carnitine + R Total Coenzyme A
   Genes: CPT2

156. Carnitine O-Palmitoyltransferase
   L-Carnitine + (9Z,12Z,15Z,18Z,21Z)-Tetracosapentaenoyl Coenzyme A <-> CoA + 9Z,12Z,15Z,18Z,21Z-Tetracosapentaenoylcarnitine
   Genes: CPT1B or CPT1B or CPT1B or CPT1C or CPT1A or CPT1B

157. Carnitine Transferase
   CoA + 9Z,12Z,15Z,18Z,21Z-Tetracosapentaenoylcarnitine <-> L-Carnitine + (9Z,12Z,15Z,18Z,21Z)-Tetracosapentaenoyl Coenzyme A
   Genes: CPT2

158. Carnitine O-Palmitoyltransferase
   L-Carnitine + Tetracosa-6,9,12,15,18-All-Cis-Pentaenoyl Coenzyme A <-> CoA + 6Z,9Z,12Z,15Z,18Z-Tetracosapentaenoylcarnitine
   Genes: CPT1B or CPT1B or CPT1B or CPT1C or CPT1A or CPT1B

159. Carnitine Transferase
   CoA + 6Z,9Z,12Z,15Z,18Z-Tetracosapentaenoylcarnitine <-> L-Carnitine + Tetracosa-6,9,12,15,18-All-Cis-Pentaenoyl Coenzyme A
   Genes: CPT2

160. Carnitine O-Palmitoyltransferase
   L-Carnitine + (9Z,12Z,15Z,18Z)-Tetracosatetraenoyl Coenzyme A <-> CoA + 9Z,12Z,15Z,18Z-Tetracosatetraenoylcarnitine
   Genes: CPT1B or CPT1B or CPT1B or CPT1C or CPT1A or CPT1B

161. Carnitine Transferase
   CoA + 9Z,12Z,15Z,18Z-Tetracosatetraenoylcarnitine <-> L-Carnitine + (9Z,12Z,15Z,18Z)-Tetracosatetraenoyl Coenzyme A
   Genes: CPT2

162. Carnitine O-Palmitoyltransferase
   L-Carnitine + Eicosa-5,8,11,14,17-All-Cis-Pentaenoyl Coenzyme A <-> CoA + 5Z,8Z,11Z,14Z,17Z-Eicosapentaenoylcarnitine
   Genes: CPT1B or CPT1B or CPT1B or CPT1C or CPT1A or CPT1B

163. Carnitine Transferase
   CoA + 5Z,8Z,11Z,14Z,17Z-Eicosapentaenoylcarnitine <-> L-Carnitine + Eicosa-5,8,11,14,17-All-Cis-Pentaenoyl Coenzyme A
   Genes: CPT2

164. Carnitine Transferase
   CoA + Tetradecenoylcarnitine(5) <-> Myristoyl Coenzyme A + L-Carnitine
   Genes: CPT2

165. Palmitoyl Coenzyme A:L-Carnitine O-Palmitoyltransferase
   H+ + Malonyl Coenzyme A + L-Carnitine -> CoA + Malonyl-Carnitin
   Genes: CPT1A and CPT2

166. Palmitoyl Coenzyme A:L-Carnitine O-Palmitoyltransferase
   H+ + Malonyl Coenzyme A + L-Carnitine <-> CoA + Malonyl-Carnitin
   Genes: CPT1A and CPT2

167. Palmitoyl Coenzyme A:L-Carnitine O-Palmitoyltransferase
   CoA + Malonyl-Carnitin -> H+ + Malonyl Coenzyme A + L-Carnitine
   Genes: CPT1A and CPT2

168. Palmitoyl Coenzyme A:L-Carnitine O-Palmitoyltransferase
   L-Carnitine + Linoleic Coenzyme A -> CoA + Linoleyl Carnitine
   Genes: CPT1A and CPT2

169. Palmitoyl Coenzyme A:L-Carnitine O-Palmitoyltransferase
   L-Carnitine + Palmitoleyl Coenzyme A -> CoA + Palmitoleoyl-Carnitine
   Genes: CPT1A and CPT2

170. Octanoyl Coenzyme A:L-Carnitine O-Octanoyltransferase
   CoA + Octanoyl Carnitine <-> Octanoyl Coenzyme A (N-C8:0 Coenzyme A) + L-Carnitine
   Genes: CROT

171. Octanoyl Coenzyme A:L-Carnitine O-Octanoyltransferase
   Octanoyl Coenzyme A (N-C8:0 Coenzyme A) + L-Carnitine -> CoA + Octanoyl Carnitine
   Genes: CROT

172. Production of Octanoylcarnitine
   Octanoyl Coenzyme A (N-C8:0 Coenzyme A) + L-Carnitine <-> CoA + Octanoyl Carnitine
   Genes: CPT1A or CPT1B or CPT1C

173. Production of Adipoyl Carnitine
   L-Carnitine + Adipoyl Coenzyme A <-> CoA + Adipoyl Carnitine
   Genes: CROT

174. Production of Decanoylcarnitine
   Decanoyl Coenzyme A (N-C10:0 Coenzyme A) + L-Carnitine <-> CoA + Decanoyl Carnitine
   Genes: CPT1A or CPT1B or CPT1C

Subsystem: Fatty acid oxidation